bin_143 (David-Lee86/min-com-choc): pentose phosphate pathway (oxidative branch) I
Organism: an organism or community that the file does not name
3 reactions and 4 genes.

- D-glucopyranose 6-phosphate + NADP+ => 6-phospho D-glucono-1,5-lactone + NADPH + H+ in the cytosol. D-Glucose-6-phosphate:NADP+ 1-oxoreductase, encoded by (bin_143_contig4_6567_7505_+) or (bin_143_contig4_7526_7948_+).
- 6-phospho D-glucono-1,5-lactone + H2O => H+ + D-gluconate 6-phosphate in the cytosol. 6-Phospho-D-glucono-1,5-lactone lactonohydrolase, encoded by bin_143_contig3_93061_93708_+.
- D-gluconate 6-phosphate + NADP+ => D-ribulose 5-phosphate + CO2 + NADPH in the cytosol. 6-Phospho-D-gluconate:NADP+ 2-oxidoreductase (decarboxylating), encoded by bin_143_contig3_91140_92141_+.

Genes: bin_143_contig3_93061_93708_+, bin_143_contig3_91140_92141_+, bin_143_contig4_6567_7505_+, bin_143_contig4_7526_7948_+